Novobiocin biosynthesis - Xanthomonas hortorum
KEGG pathway xhr00401
Organism: Xanthomonas hortorum (Prokaryotes > Bacteria > other Gammaproteobacteria > Xanthomonas)
Genes are placed on KEGG's reference pathway by orthology. The organism may not use every step.
Class: Metabolism > Biosynthesis of other secondary metabolites

[Reactions]
  L-Tyrosine <=> 3-(4-Hydroxyphenyl)pyruvate. L-Tyrosine + 2-Oxoglutarate <=> 3-(4-Hydroxyphenyl)pyruvate + L-Glutamate (R00734, EC 2.6.1.57, 2.6.1.9). Catalysed by histidinol-phosphate aminotransferase: XJ27_01420, XJ27_02665, XJ27_20290; aromatic-amino-acid transaminase: XJ27_16205.
  Prephenate => 3-(4-Hydroxyphenyl)pyruvate. Prephenate + NAD+ <=> 3-(4-Hydroxyphenyl)pyruvate + CO2 + NADH + H+ (R01728, EC 1.3.1.12). Catalysed by prephenate dehydrogenase: XJ27_00945.
